Drug metabolism in Eggerthella lenta
Subsystem of Eggerthella lenta DSM 11767 (maitevs/proyecto_redes), a genome-scale metabolic model of Eggerthella lenta. It holds 3 reactions and 2 genes.
The model file names no subsystems; reactions are grouped by the subsystem or pathway that their identifiers have in BiGG, VMH, KEGG or MetaCyc, so a group may be only a fragment of its pathway.

1. Dopamine dehydroxylase
   Dopamine + H+ + NADH => H2O + M-Tyramine + NAD+  (cytosol)
   Genes: Dadh

2. Digitoxin reduction
   NADH + Digitoxin <=> NAD+ + 20,22-Dihydrodigitoxin  (cytosol)
   Genes: cgr2

3. Digitoxin reduction
   H+ + NADH + Digoxin <=> NAD+ + Dihydrodigoxin  (cytosol)
   Genes: cgr2

Genes: Dadh, cgr2